One subsystem of Shewanella_baltica_A7_bc53_testmultiplegenomes (TheMEMOLab/SalmonMicrobialGenomeAtlas_SMGA), a genome-scale metabolic model of Shewanella baltica: 15 reactions and 17 genes.
The model file names no subsystems; reactions are grouped by the subsystem or pathway that their identifiers have in BiGG, VMH, KEGG or MetaCyc, so a group may be only a fragment of its pathway.

1. 1 5 phospho D ribosyl ATP diphosphate phospho alpha D ribosyl transferase, EC 2.4.2.17
   ATP + 5-Phospho-alpha-D-ribose 1-diphosphate → H+ + Diphosphate + 1-(5-Phosphoribosyl)-ATP  (cytosol)
   Genes: Shewanella_baltica_A7_bc53__testmultiplegenomes.RAST.CDS.2187

2. Phosphoribosyl ATP pyrophosphohydrolase, EC 3.6.1.31
   H2O + 1-(5-Phosphoribosyl)-ATP → 2 H+ + Diphosphate + 1-(5-Phosphoribosyl)-AMP  (cytosol)
   Genes: Shewanella_baltica_A7_bc53__testmultiplegenomes.RAST.CDS.2179

3. 1 5 phospho D ribosyl AMP 1 6 hydrolase, EC 3.5.4.19
   H2O + 1-(5-Phosphoribosyl)-AMP ⇌ 1-(5-Phosphoribosyl)-5-[(5-phosphoribosylamino)methylideneamino]imidazole-4-carboxamide  (cytosol)
   Genes: Shewanella_baltica_A7_bc53__testmultiplegenomes.RAST.CDS.2179

4. N 5 Phospho D ribosylformimino 5 amino 1 5 phospho D ribosyl 4 imidazolecarboxamide ketol isomerase, EC 5.3.1.16
   H+ + 1-(5-Phosphoribosyl)-5-[(5-phosphoribosylamino)methylideneamino]imidazole-4-carboxamide ⇌ 5-[(5-phospho-1-deoxyribulos-1-ylamino)methylideneamino]-1-(5-phosphoribosyl)imidazole-4-carboxamide  (cytosol)
   Genes: Shewanella_baltica_A7_bc53__testmultiplegenomes.RAST.CDS.2181

5. R04558, EC 2.4.2.-, 4.1.3.-, 4.3.2.10
   L-Glutamine + 5-[(5-phospho-1-deoxyribulos-1-ylamino)methylideneamino]-1-(5-phosphoribosyl)imidazole-4-carboxamide → 2 H+ + L-Glutamate + D-erythro-1-(Imidazol-4-yl)glycerol 3-phosphate + 5-Amino-1-(5-Phospho-D-ribosyl)imidazole-4-carboxamide  (cytosol)
   Genes: (Shewanella_baltica_A7_bc53__testmultiplegenomes.RAST.CDS.2183 or Shewanella_baltica_A7_bc53__testmultiplegenomes.RAST.CDS.2182) or Shewanella_baltica_A7_bc53__testmultiplegenomes.RAST.CDS.2180

6. D erythro 1 Imidazol 4 ylglycerol 3 phosphate hydro lyase, EC 4.2.1.19
   D-erythro-1-(Imidazol-4-yl)glycerol 3-phosphate → H2O + 3-(Imidazol-4-yl)-2-oxopropyl phosphate  (cytosol)
   Genes: Shewanella_baltica_A7_bc53__testmultiplegenomes.RAST.CDS.2184

7. 5 Amino 2 oxopentanoate 2 oxoglutarate aminotransferase, EC 2.6.1.9
   2-Oxoglutarate + L-Histidinol phosphate ⇌ L-Glutamate + 3-(Imidazol-4-yl)-2-oxopropyl phosphate  (cytosol)
   Genes: Shewanella_baltica_A7_bc53__testmultiplegenomes.RAST.CDS.2185

8. N Formimino L glutamate formiminohydrolase, EC 3.5.3.8
   L-Glutamate + Formamide → H2O + N-Formimidoyl-L-glutamate  (cytosol)
   Genes: Shewanella_baltica_A7_bc53__testmultiplegenomes.RAST.CDS.4380

9. 4 imidazolone 5 propanoate amidohydrolase, EC 3.5.2.7
   H2O + H+ + 4-Imidazolone-5-propanoate → N-Formimidoyl-L-glutamate  (cytosol)
   Genes: Shewanella_baltica_A7_bc53__testmultiplegenomes.RAST.CDS.109

10. 4 5 Dihydro 4 oxo 5 imidazolepropanoate hydro lyase, EC 4.2.1.49
   H+ + 4-Imidazolone-5-propanoate ⇌ H2O + Urocanate  (cytosol)
   Genes: Shewanella_baltica_A7_bc53__testmultiplegenomes.RAST.CDS.111

11. L Histidinol phosphate phosphohydrolase, EC 3.1.3.15
   H2O + L-Histidinol phosphate → Phosphate + L-Histidinol  (cytosol)
   Genes: Shewanella_baltica_A7_bc53__testmultiplegenomes.RAST.CDS.2184

12. L Histidinol NAD plus oxidoreductase, EC 1.1.1.23
   NAD+ + L-Histidinol ⇌ H+ + NADH + histl_L  (cytosol)
   Genes: Shewanella_baltica_A7_bc53__testmultiplegenomes.RAST.CDS.2186

13. L histidinal NAD plus oxidoreductase, EC 1.1.1.23
   H2O + NAD+ + histl_L → 2 H+ + NADH + L-Histidine  (cytosol)
   Genes: Shewanella_baltica_A7_bc53__testmultiplegenomes.RAST.CDS.2186

14. L histidine ammonia lyase urocanate forming, EC 4.3.1.3
   L-Histidine → Ammonium + Urocanate  (cytosol)
   Genes: Shewanella_baltica_A7_bc53__testmultiplegenomes.RAST.CDS.1795 or Shewanella_baltica_A7_bc53__testmultiplegenomes.RAST.CDS.112 or Shewanella_baltica_A7_bc53__testmultiplegenomes.RAST.CDS.1794

15. Imidazole acetaldehyde NAD plus oxidoreductase, EC 1.2.1.3
   H2O + NAD+ + Imidazole-4-acetaldehyde → 2 H+ + NADH + Imidazole-4-acetate  (cytosol)
   Genes: Shewanella_baltica_A7_bc53__testmultiplegenomes.RAST.CDS.276 or Shewanella_baltica_A7_bc53__testmultiplegenomes.RAST.CDS.3783

Subsystem: Histidine metabolism